Carbon fixation pathways in prokaryotes - Bradyrhizobium sp. BWC-3-1
KEGG pathway brah00720
Organism: Bradyrhizobium sp. BWC-3-1
Projected from a reference pathway through KEGG orthologs, so not all of it need apply to this organism.
Only part of this genome's gene assignments is listed here.
Class: Metabolism > Energy metabolism

Carbon fixation is an important pathway for autotrophs living in various environments. Plants and cyanobacteria fix CO2 as organic compounds using solar energy mainly by the reductive pentose phosphate cycle (also called Calvin cycle, Calvin-Benson cycle, or Calvin-Benson-Bassham cycle). There are, at least, five additional carbon fixation pathways known to exist in autotrophic bacteria and archaea, which differ in reducing compounds, energy source, and oxygen sensitivity of enzymes. (i) The reductive citric acid cycle (Arnon-Buchanan cycle) is found in microaerophiles and anaerobes, such as green sulfur bacteria. In one complete turn of this cycle, four molecules of CO2 are fixed by the enzymes that are sensitive to oxygen, resulting in the production of one molecule of oxaloacetate, which is itself an intermediate of the cycle. (ii) The reductive acetyl-CoA pathway (Wood-Ljungdahl pathway) is found in strictly anaerobic bacteria and archaea (Proteobacteria, Planctomycetes, Spirochaetes, and Euryarchaeota), some of which are methane-forming. A bifunctional enzyme, carbon monoxide dehydrogenase/acetyl-CoA synthase, catalyzes the reactions from CO2 to CO and from CO2 to a methyl group, and then to generate acetyl-CoA. (iii) The 3-hydroxypropionate bicycle is found in some green non-sulphur bacteria of the family Chloroflexaceae. In one complete turn of this bicycle, three molecules of bicarbonate are converted into one molecule of pyruvate. In addition, this bicycle provides the secondary benefit of useful intermediates for biosynthesis: acetyl-CoA, glyoxylate, and succinyl-CoA. (iv) The hydroxypropionate-hydroxybutyrate cycle is found in aerobic Crenarchaeota, Acidianus, Metallosphaera, and Sulfolobales. Some of the intermediates and the carboxylation reactions are the same as in the 3-hydroxypropionate bicycle. One complete turn of this cycle generates two molecules of acetyl-CoA, one of which is reutilized in the the cycle and the other is removed for cell material biosynthesis. (v) The dicarboxylate-hydroxybutyrate cycle was named after its intermediates: succinate (a kind of dicarboxylate) and hydroxybutyrate. This cycle has been found only in Ignicoccus hospitals, a strictly anaerobic hyperthermophilic archaea. Recent genome study suggests that this cycle may exist in Desulfurococcales (to which Ignicoccus belongs) and Thermoproteales (a taxon close to the origin of archaea). The first half of the cycle, from acetyl-CoA to succinate-CoA, corresponds to the reductive citric acid cycle and the latter half of the cycle, from succinate-CoA to two molecules of acetyl-CoA, corresponds to the hydroxypropionate-hydroxybutyrate cycle.

Reactions
  Acetyl-CoA => Malonyl-CoA. ATP + Acetyl-CoA + HCO3- <=> ADP + Orthophosphate + Malonyl-CoA (R00742, EC 6.4.1.2). Catalysed by acetyl-CoA carboxylase, biotin carboxylase subunit: accC (RX329_24720); acetyl-CoA carboxylase carboxyl transferase subunit beta: accD (RX329_00425).
  Fumarate <=> (S)-Malate. (S)-Malate <=> Fumarate + H2O (R01082, EC 4.2.1.2). Catalysed by fumarate hydratase, class II: fumC (RX329_11660).
  Pyruvate => Phosphoenolpyruvate. ATP + Pyruvate + Orthophosphate <=> AMP + Phosphoenolpyruvate + Diphosphate (R00206, EC 2.7.9.1). Catalysed by pyruvate, orthophosphate dikinase: ppdK (RX329_33620).
  Phosphoenolpyruvate => Oxaloacetate. Orthophosphate + Oxaloacetate <=> H2O + Phosphoenolpyruvate + CO2 (R00345, EC 4.1.1.31). Catalysed by phosphoenolpyruvate carboxylase: ppc (RX329_30385).
  Succinate => Succinyl-CoA. ATP + Succinate + CoA <=> ADP + Orthophosphate + Succinyl-CoA (R00405, EC 6.2.1.5). Catalysed by succinyl-CoA synthetase alpha subunit: sucD (RX329_01900); succinyl-CoA synthetase beta subunit: sucC (RX329_01890).
  10-Formyltetrahydrofolate => 5,10-Methenyltetrahydrofolate. 5,10-Methenyltetrahydrofolate + H2O <=> 10-Formyltetrahydrofolate + H+ (R01655, EC 3.5.4.9). Catalysed by methylenetetrahydrofolate dehydrogenase (NADP+) / methenyltetrahydrofolate cyclohydrolase: folD (RX329_01435).
  5,10-Methenyltetrahydrofolate => 5,10-Methylenetetrahydrofolate. 5,10-Methylenetetrahydrofolate + NADP+ <=> 5,10-Methenyltetrahydrofolate + NADPH (R01220, EC 1.5.1.5). Catalysed by methylenetetrahydrofolate dehydrogenase (NADP+) / methenyltetrahydrofolate cyclohydrolase: folD.
